One subsystem of AGORA 1.03 Corynebacterium aurimucosum ATCC 700975, a genome-scale metabolic model of Corynebacterium aurimucosum ATCC 700975: 11 reactions and 8 genes.

1. 4-amino-5-hydroxymethyl-2-methylpyrimidine synthetase
   5-amino-1-(5-phospho-D-ribosyl)imidazole + H2O => 4-Amino-5-hydroxymethyl-2-methylpyrimidine + glycolaldehyde + 0.5 O2 + phosphate  (cytosol)
   Genes: g.2212.peg.713

2. hydroxymethylpyrimidine kinase (ATP), EC 2.7.1.49
   4-Amino-5-hydroxymethyl-2-methylpyrimidine + ATP => 4-Amino-2-methyl-5-phosphomethylpyrimidine + ADP + H+  (cytosol)
   Genes: 548476.3.peg.1326

3. phosphomethylpyrimidine kinase, EC 2.7.4.7
   4-Amino-2-methyl-5-phosphomethylpyrimidine + ATP => 2-Methyl-4-amino-5-hydroxymethylpyrimidine diphosphate + ADP  (cytosol)
   Genes: 548476.3.peg.1326

4. thiamine-phosphate diphosphorylase, EC 2.5.1.3
   2-Methyl-4-amino-5-hydroxymethylpyrimidine diphosphate + 4-Methyl-5-(2-phosphoethyl)-thiazole + H+ => Diphosphate + Thiamin monophosphate  (cytosol)
   Genes: 548476.3.peg.1612

5. thiamine-phosphate kinase, EC 2.7.4.16
   ATP + Thiamin monophosphate => ADP + Thiamine diphosphate  (cytosol)
   Genes: g.2212.peg.366

6. 4-amino-2-methyl-5-phosphomethylpyrimidine synthetase
   5-amino-1-(5-phospho-D-ribosyl)imidazole + H2O + NAD+ => 4-Amino-2-methyl-5-phosphomethylpyrimidine + 2 Formate + 3 H+ + NADH  (cytosol)
   Genes: 548476.3.peg.1611

7. Glycine oxidase
   Glycine + O2 => Hydrogen peroxide + Iminoglycine  (cytosol)
   Genes: g.2212.peg.461

8. GLYO1
   Glycine + H2O + O2 => glyoxylate + Hydrogen peroxide + Ammonium  (cytosol)
   Genes: g.2212.peg.461

9. thiazole phosphate synthesis
   ATP + L-cysteine + 1-deoxy-D-xylulose 5-phosphate + L-tyrosine => 4-Hydroxy-benzyl alcohol + 4-Methyl-5-(2-phosphoethyl)-thiazole + L-alanine + AMP + CO2 + H2O + H+ + Diphosphate  (cytosol)
   Genes: 548476.3.peg.1615

10. Thiamin Pyrophosphokinase (Ec 2.7.6.2)
   ATP + Thiamin => AMP + H+ + Thiamine diphosphate  (cytosol)
   Genes: unknown gene

11. thiaminase, EC 3.5.99.2
   H2O + Thiamin => 4-Amino-5-hydroxymethyl-2-methylpyrimidine + 4-Methyl-5-(2-hydroxyethyl)-thiazole + H+  (cytosol)
   Genes: g.2212.peg.1475

Subsystem: Thiamine metabolism